Cardiolipin Biosynthesis CL(18:1(11Z)/18:1(11Z)/18:3(6Z,9Z,12Z)/20:4(8Z,11Z,14Z,17Z)) (SMP0085057, PW086075)

Organism: Caenorhabditis elegans
Category: Metabolite Pathway / Metabolic

Reactions and transport
1. NADH + Dihydroxyacetone phosphate + Hydrogen Ion => NAD + Glycerol 3-phosphate; catalyst: Glycerol-3-phosphate dehydrogenase [NAD(+)], cytoplasmic (gpdh-2)
2. Glycerol 3-phosphate + cis-Vaccenoyl-CoA => Coenzyme A + LPA(18:1(11Z)/0:0); catalyst: Probable glycerol-3-phosphate acyltransferase, mitochondrial (acl-6)
3. LPA(18:1(11Z)/0:0) + cis-Vaccenoyl-CoA => Coenzyme A + PA(18:1(11Z)/18:1(11Z)); catalyst: Putative 1-acyl-sn-glycerol-3-phosphate acyltransferase acl-1 (acl-1)
4. Transport: PA(18:1(11Z)/18:1(11Z)) [Mitochondrial Outer Membrane] => PA(18:1(11Z)/18:1(11Z)) [Mitochondrial Inner Membrane]
5. Cytidine triphosphate + PA(18:1(11Z)/18:1(11Z)) => Pyrophosphate + CDP-DG(18:1(11Z)/18:1(11Z)); catalyst: Phosphatidate cytidylyltransferase (cdgs-1); EC 2.7.7.41
6. CDP-DG(18:1(11Z)/18:1(11Z)) + Glycerol 3-phosphate => Cytidine monophosphate + PGP(18:1(11Z)/18:1(11Z)); catalyst: CDP-diacylglycerol--glycerol-3-phosphate 3-phosphatidyltransferase (pgs-1); EC 2.7.8.5
7. Water + PGP(18:1(11Z)/18:1(11Z)) => Phosphate + PG(18:1(11Z)/18:1(11Z)); catalyst: Uncharacterized protein (F13D11.3)
8. CDP-DG(18:3(6Z,9Z,12Z)/20:4(8Z,11Z,14Z,17Z)) + PG(18:1(11Z)/18:1(11Z)) => Cytidine monophosphate + CL(18:1(11Z)/18:1(11Z)/18:3(6Z,9Z,12Z)/20:4(8Z,11Z,14Z,17Z)); catalyst: Probable cardiolipin synthase (CMP-forming) (crls-1)

Linked pathways
Glycolysis via Dihydroxyacetone phosphate

Proteins
Probable glycerol-3-phosphate dehydrogenase 2 (gpdh-2, P34517); Probable cardiolipin synthase (CMP-forming) (crls-1, O01916); Uncharacterized protein (F13D11.3, Q19388); CDP-diacylglycerol--glycerol-3-phosphate 3-phosphatidyltransferase (pgs-1, Q9BL79); Phosphatidate cytidylyltransferase (cdgs-1, P53439); Putative 1-acyl-sn-glycerol-3-phosphate acyltransferase acl-1 (acl-1, Q93841); Probable glycerol-3-phosphate acyltransferase, mitochondrial (acl-6, Q22949)

Metabolites
CDP-DG(18:1(11Z)/18:1(11Z)); CDP-DG(18:3(6Z,9Z,12Z)/20:4(8Z,11Z,14Z,17Z)); CL(18:1(11Z)/18:1(11Z)/18:3(6Z,9Z,12Z)/20:4(8Z,11Z,14Z,17Z)); Coenzyme A; Cytidine monophosphate; Cytidine triphosphate; Dihydroxyacetone phosphate; Glycerol 3-phosphate; Hydrogen Ion; LPA(18:1(11Z)/0:0); NAD; NADH; PA(18:1(11Z)/18:1(11Z)); PG(18:1(11Z)/18:1(11Z)); PGP(18:1(11Z)/18:1(11Z)); Phosphate; Pyrophosphate; Water; cis-Vaccenoyl-CoA

Summary
Cardiolipin (CL) is an important component of the inner mitochondrial membrane where it constitutes about 20% of the total lipid composition. It is essential for the optimal function of numerous enzymes that are involved in mitochondrial energy metabolism (Wikipedia). Cardiolipin biosynthesis occurs mainly in the mitochondria, but there also exists an alternative synthesis route for CDP-diacylglycerol that takes place in the endoplasmic reticulum. This second route may supplement this pathway. All membrane-localized enzymes are coloured dark green in the image. First, dihydroxyacetone phosphate (or glycerone phosphate) from glycolysis is used by the cytosolic enzyme glycerol-3-phosphate dehydrogenase [NAD(+)] to synthesize sn-glycerol 3-phosphate. Second, the mitochondrial outer membrane enzyme glycerol-3-phosphate acyltransferase esterifies an acyl-group to the sn-1 position of sn-glycerol 3-phosphate to form 1-acyl-sn-glycerol 3-phosphate (lysophosphatidic acid or LPA). Third, the enzyme 1-acyl-sn-glycerol-3-phosphate acyltransferase converts LPA into phosphatidic acid (PA or 1,2-diacyl-sn-glycerol 3-phosphate) by esterifying an acyl-group to the sn-2 position of the glycerol backbone. PA is then transferred to the inner mitochondrial membrane to continue cardiolipin synthesis. Fourth, magnesium-dependent phosphatidate cytidylyltransferase catalyzes the conversion of PA into CDP-diacylglycerol. Fifth, CDP-diacylglycerol--glycerol-3-phosphate 3-phosphatidyltransferase synthesizes phosphatidylglycerophosphate (PGP). Sixth, phosphatidylglycerophosphatase and protein-tyrosine phosphatase dephosphorylates PGP to form phosphatidylglycerol (PG). Last, cardiolipin synthase catalyzes the synthesis of cardiolipin by transferring a phosphatidyl group from a second CDP-diacylglycerol to PG.

References
PMID 22409430, PMID 28978773, PMID 26121959, PMID 7906398, PMID 9851916, PMID 24449268